Cardiolipin Biosynthesis CL(20:3(11Z,14Z,17Z)/14:0/22:6(4Z,7Z,10Z,13Z,16Z,19Z)/16:0) (SMP0672206)

Organism: Rattus norvegicus
Category: Metabolite Pathway / Metabolic
Propagated by homology from SMP02

Description:
Cardiolipin (CL) is an important component of the inner mitochondrial membrane where it constitutes about 20% of the total lipid composition. It is essential for the optimal function of numerous enzymes that are involved in mitochondrial energy metabolism (Wikipedia). Cardiolipin biosynthesis occurs mainly in the mitochondria, but there also exists an alternative synthesis route for CDP-diacylglycerol that takes place in the endoplasmic reticulum. This second route may supplement this pathway. All membrane-localized enzymes are coloured dark green in the image. First, dihydroxyacetone phosphate (or glycerone phosphate) from glycolysis is used by the cytosolic enzyme glycerol-3-phosphate dehydrogenase [NAD(+)] to synthesize sn-glycerol 3-phosphate. Second, the mitochondrial outer membrane enzyme glycerol-3-phosphate acyltransferase esterifies an acyl-group to the sn-1 position of sn-glycerol 3-phosphate to form 1-acyl-sn-glycerol 3-phosphate (lysophosphatidic acid or LPA). Third, the enzyme 1-acyl-sn-glycerol-3-phosphate acyltransferase converts LPA into phosphatidic acid (PA or 1,2-diacyl-sn-glycerol 3-phosphate) by esterifying an acyl-group to the sn-2 position of the glycerol backbone. PA is then transferred to the inner mitochondrial membrane to continue cardiolipin synthesis. Fourth, magnesium-dependent phosphatidate cytidylyltransferase catalyzes the conversion of PA into CDP-diacylglycerol. Fifth, CDP-diacylglycerol--glycerol-3-phosphate 3-phosphatidyltransferase synthesizes phosphatidylglycerophosphate (PGP). Sixth, phosphatidylglycerophosphatase and protein-tyrosine phosphatase dephosphorylates PGP to form phosphatidylglycerol (PG). Last, cardiolipin synthase catalyzes the synthesis of cardiolipin by transferring a phosphatidyl group from a second CDP-diacylglycerol to PG. It requires a divalent metal cation cofactor.

References:
PMID 15057822, PMID 22673903, PMID 15489334, PMID 15632090